bin64.mdl (vicru93/Community-scale-metabolic-modelling-in-AD): Methane metabolism
Organism: an organism or community that the file does not name
5 reactions and 10 genes.
The model file names no subsystems; reactions are grouped by the subsystem or pathway that their identifiers have in BiGG, VMH, KEGG or MetaCyc, so a group may be only a fragment of its pathway.

reaction | equation | compartment | EC | gene rule | PMID
(2R)-O-phospho-3-sulfolactate sulfo-lyase | Phosphoenolpyruvate + Sulfite -> (2R)-Phosphosulfolactate | cytosol | 4.4.1.19 | bin64.fa_assembly.RAST.CDS.2103 and bin64.fa_assembly.RAST.CDS.2103_mRNA | -
S-(hydroxymethyl)glutathione synthase | GSH + Formaldehyde <-> S-(Hydroxymethyl)glutathione | cytosol | 4.4.1.22 | - | -
ATP:D-fructose-6-phosphate 1-phosphotransferase | ATP + D-fructose-6-phosphate -> ADP + H+ + D-fructose-1,6-bisphosphate | cytosol | 2.7.1.11 | bin64.fa_assembly.RAST.CDS.2534_mRNA and bin64.fa_assembly.RAST.CDS.573 and bin64.fa_assembly.RAST.CDS.573_mRNA and bin64.fa_assembly.RAST.CDS.2534 | -
D-Fructose-1,6-bisphosphate 1-phosphohydrolase | H2O + D-fructose-1,6-bisphosphate -> Phosphate + D-fructose-6-phosphate | cytosol | 3.1.3.11 | bin64.fa_assembly.RAST.CDS.2777_mRNA and bin64.fa_assembly.RAST.CDS.2777 | -
D-fructose-1,6-bisphosphate D-glyceraldehyde-3-phosphate-lyase (glycerone-phosphate-forming) | D-fructose-1,6-bisphosphate <-> Glycerone-phosphate + Glyceraldehyde3-phosphate | cytosol | 4.1.2.13 | bin64.fa_assembly.RAST.CDS.29_mRNA and bin64.fa_assembly.RAST.CDS.29 | -